SRR9220417.asm1 (Gibbons-Lab/2021_microbiome_course_data): Fructose and mannose metabolism
Organism: an organism or community that the file does not name
9 reactions and 7 genes.
The model file names no subsystems; reactions are grouped by the subsystem or pathway that their identifiers have in BiGG, VMH, KEGG or MetaCyc, so a group may be only a fragment of its pathway.

1. A6PAG
   ATP + D-Galactose → ADP + D-Galactose 6-phosphate + H+  (cytosol)
   Genes: k141_18_11

2. A6PAG2
   ATP + Beta D-Galactose → ADP + D-Galactose 6-phosphate + H+  (cytosol)
   Genes: k141_18_11

3. ABFPT2
   ATP + Beta-D-fructose → ADP + D-Fructose 6-phosphate + H+  (cytosol)

4. CD6P
   CTP + D-Fructose 6-phosphate → CDP + D-Fructose 1,6-bisphosphate + H+  (cytosol)
   Genes: k141_10_7

5. ID6P
   D-Fructose 6-phosphate + ITP → D-Fructose 1,6-bisphosphate + H+ + IDP  (cytosol)
   Genes: k141_10_7

6. UTP:D-fructose-6-phosphate 1-phosphotransferase EC:2.7.1.11
   D-Fructose 6-phosphate + UTP → D-Fructose 1,6-bisphosphate + H+ + UDP  (cytosol)
   Genes: k141_10_7
   MetaNetX MNXR105312

7. D Fructose 1 phosphate D glyceraldehyde 3 phosphate lyase, EC 4.1.2.13
   D-Fructose 1-phosphate ⇌ Dihydroxyacetone phosphate + D-Glyceraldehyde  (cytosol)
   Genes: k141_88_7 or k141_96_50
   Rhea 30851, 30852; KEGG R02568; MetaNetX MNXR99460

8. Mannose 1 phosphate guanylyltransferase, EC 2.7.7.13
   GTP + H+ + D-Mannose 1-phosphate → GDP-D-mannose + Diphosphate  (cytosol)
   Genes: k141_63_1 or k141_66_5
   Rhea 15229, 15230; KEGG R00885; MetaNetX MNXR101375

9. D sorbitol dehydrogenase  D fructose producing, EC 1.1.1.14, 1.1.1.15
   NAD+ + D-Sorbitol → D-Fructose + H+ + NADH  (cytosol)
   Genes: k141_100_9
   Rhea 33031, 33032; KEGG R00875; MetaNetX MNXR104283

Genes: k141_18_11, k141_10_7, k141_88_7, k141_96_50, k141_63_1, k141_66_5, k141_100_9